One subsystem of 888817.3 (emmamglass/ProbioticsAndWomensHealth), a genome-scale metabolic model of Streptococcus sanguinis SK405: 3 reactions and 1 gene.
The model file names no subsystems; reactions are grouped by the subsystem or pathway that their identifiers have in BiGG, VMH, KEGG or MetaCyc, so a group may be only a fragment of its pathway.
Gene identifiers with a prefix, such as cspu:CGC55_11100, appear to be sequence matches in KEGG and can belong to other species.

1. rxn07804, EC 1.-.-.-
   Trinitrotoluene + 2 NADPH + 2 H+ <=> 4-Hydroxylamino-2,6-dinitrotoluene + H2O + 2 NADP  (cytosol)
   Genes: cspu:CGC55_11100

2. rxn07807, EC 1.-.-.-
   2 NADH + 2 H+ + Trinitrotoluene <=> H2O + 2 NAD + 4-Hydroxylamino-2,6-dinitrotoluene  (cytosol)
   Genes: cspu:CGC55_11100

3. rxn07832, EC 1.-.-.-
   2 NADH + 2 H+ + Trinitrotoluene <=> 2-Hydroxylamino-4,6-dinitrotoluene + H2O + 2 NAD  (cytosol)
   Genes: cspu:CGC55_11100

Subsystem: Nitrotoluene degradation